A KEGG organism pathway
Organism: Beijerinckiaceae bacterium MG08 (Prokaryotes > Bacteria > Alphaproteobacteria > unclassified Beijerinckiaceae)
Genes are placed on KEGG's reference pathway by orthology. The organism may not use every step.
Only part of this genome's gene assignments is listed here.

[Reactions]
alpha-D-Ribose 1,2-cyclic phosphate 5-phosphate => D-Ribose 1,5-bisphosphate. alpha-D-Ribose 1,2-cyclic phosphate 5-phosphate + H2O <=> D-Ribose 1,5-bisphosphate (R10205, EC 3.1.4.55). Catalysed by phosphoribosyl 1,2-cyclic phosphate phosphodiesterase: CU048_01380.

The pathway described above: Phosphonate and phosphinate metabolism - Beijerinckiaceae bacterium MG08
KEGG pathway bbai00440
Class: Metabolism > Metabolism of other amino acids
